iBsu1103 (opencobra/m_model_collection): Riboflavin metabolism
Organism: an organism or community that the file does not name
9 reactions and 10 genes.
The model file names no subsystems; reactions are grouped by the subsystem or pathway that their identifiers have in BiGG, VMH, KEGG or MetaCyc, so a group may be only a fragment of its pathway.

- 3 H2O + GTP -> Formate + PPi + 2,5-Diamino-6-(5'-phosphoribosylamino)-4-pyrimidineone + H+ in the cytosol. GTP 7,8-8,9-dihydrolase (pyrophosphate-forming) (EC 3.5.4.25), encoded by peg.2330 [peg_DOT_2330].
- 2,5-Diamino-6-(5'-phosphoribosylamino)-4-pyrimidineone + H+ + H2O -> NH3 + 5-Amino-6--5-phosphoribosylaminouracil in the cytosol. 2,5-Diamino-6-hydroxy-4-(5-phosphoribosylamino)-pyrimidine (EC 3.5.4.26), encoded by peg.2332 [peg_DOT_2332].
- 5-Amino-6--5-phosphoribitylaminouracil + NADP <-> NADPH + H+ + 5-Amino-6--5-phosphoribosylaminouracil in the cytosol. 5-amino-6-(5-phosphoribitylamino)uracil:NADP+ 1'-oxidoreductase (EC 1.1.1.193), encoded by peg.2332 [peg_DOT_2332].
- D-Ribulose5-phosphate -> Formate + 3-4-dihydroxy-2-butanone4-phosphate + H+ in the cytosol. 3,4-Dihydroxy-2-butanone 4-phosphate synthase (EC 4.1.99.12), encoded by peg.2330 [peg_DOT_2330].
- 3-4-dihydroxy-2-butanone4-phosphate + 4--1-D-Ribitylamino-5-aminouracil <-> 6-7-Dimethyl-8--1-D-ribityllumazine + H+ + Phosphate + 2 H2O in the cytosol. 6,7-Dimethyl-8-(1-D-ribityl)lumazine:6,7-dimethyl-8-(1-D-ribityl) (EC 2.5.1.78), encoded by peg.2329 [peg_DOT_2329].
- 2 6-7-Dimethyl-8--1-D-ribityllumazine -> Riboflavin + 4--1-D-Ribitylamino-5-aminouracil in the cytosol. 6,7-Dimethyl-8-(1-D-ribityl)lumazine:6,7-dimethyl-8-(1-D-ribityl) (EC 2.5.1.9), encoded by peg.2331 [peg_DOT_2331] or peg.2328 [peg_DOT_2328].
- ATP + Riboflavin <-> FMN + ADP in the cytosol. ATP:riboflavin 5'-phosphotransferase (EC 2.7.1.26), encoded by peg.1670 [peg_DOT_1670] or peg.2933 [peg_DOT_2933].
- FMN + ATP -> FAD + PPi in the cytosol. ATP:FMN adenylyltransferase (EC 2.7.7.2), encoded by peg.1670 [peg_DOT_1670].
- 5-Amino-6--5-phosphoribitylaminouracil + H2O -> Phosphate + H+ + 4--1-D-Ribitylamino-5-aminouracil in the cytosol. pyrimidine phosphatase (EC 3.1.3.-, 3.1.3.104), encoded by MANUAL or OPEN or PROBLEM.